One subsystem of Path2Models BMID000000141968, a genome-scale metabolic model of Rahnella aquatilis HX2: 42 reactions and 60 genes.
The model assigns no subsystems; reactions are grouped by the KEGG pathway of their KEGG reaction, so a group may be only a fragment of its pathway. Arrows are two-way because the pipeline did not curate directions.

- CoA + acetyl phosphate(2-) <=> acetyl-CoA(4-) + phosphate in the intracellular. acetyl-CoA:phosphate acetyltransferase (EC 2.3.1.8), encoded by Q7S_06005. KEGG R00230.
- dihydrolipoylprotein + acetyl-CoA(4-) <=> CoA + [Dihydrolipoyllysine-residue acetyltransferase] S-acetyldihydrolipoyllysine in the intracellular. acetyl-CoA:enzyme N6-(dihydrolipoyl)lysine S-acetyltransferase (EC 2.3.1.12), encoded by Q7S_18865 or Q7S_18855 or Q7S_18870. KEGG R02569.
- H(+) + [Dihydrolipoyllysine-residue acetyltransferase] S-acetyldihydrolipoyllysine + Thiamine diphosphate <=> 2-Hydroxyethyl-ThPP + Enzyme N6-(lipoyl)lysine in the intracellular. R03270 (EC 1.2.4.1), encoded by Q7S_18870 or Q7S_18855 or Q7S_18865. KEGG R03270.
- H(+) + H(+) + pyruvate + Thiamine diphosphate <=> CO(2) + 2-Hydroxyethyl-ThPP in the intracellular. pyruvate:thiamin diphosphate acetaldehydetransferase (decarboxylating) (EC 1.2.4.1, 2.2.1.6, 4.1.1.1), encoded by Q7S_18870 or Q7S_19055 or Q7S_19060 or Q7S_19640 or Q7S_21725 or Q7S_21730 or Q7S_18855 or Q7S_18865. KEGG R00014.
- CO(2) + ADP + phosphoenolpyruvate <=> ATP + oxaloacetate in the intracellular. ATP:oxaloacetate carboxy-lyase (transphosphorylating;phosphoenolpyruvate-forming) (EC 4.1.1.49), encoded by Q7S_01275 or Q7S_21855. KEGG R00341.
- H(+) + NADH(2-) + oxaloacetate <=> NAD(+) + (S)-malate in the intracellular. (S)-malate:NAD+ oxidoreductase (EC 1.1.1.299, 1.1.1.37, 1.1.1.38), encoded by Q7S_02315. KEGG R00342.
- H2O + fumarate(2-) <=> (S)-malate in the intracellular. (S)-malate hydro-lyase (fumarate-forming) (EC 4.2.1.2), encoded by Q7S_11155 or Q7S_25341. KEGG R01082.
- NAD(+) + (S)-malate <=> NADH(2-) + CO(2) + pyruvate in the intracellular. (S)-malate:NAD+ oxidoreductase (decarboxylating) (EC 1.1.1.38, 1.1.1.39, 1.1.1.40, 4.1.1.3), encoded by Q7S_06860 or Q7S_25331 or Q7S_05210. KEGG R00214.
- H(+) + oxaloacetate + phosphate <=> CO(2) + H2O + phosphoenolpyruvate in the intracellular. phosphate:oxaloacetate carboxy-lyase (adding phosphate;phosphoenolpyruvate-forming) (EC 4.1.1.31), encoded by Q7S_21855 or Q7S_01275. KEGG R00345.
- CO(2) + pyruvate + NADPH <=> NADP(+) + (S)-malate in the intracellular. (S)-Malate:NADP+ oxidoreductase(oxaloacetate-decarboxylating) (EC 1.1.1.38, 1.1.1.39, 1.1.1.40, 4.1.1.3), encoded by Q7S_05210. KEGG R00216.
- H(+) + FAD + (S)-malate <=> H(+) + FADH2 + oxaloacetate in the intracellular. (S)-Malate:(acceptor) oxidoreductase (EC 1.1.5.4, 1.1.99.16), encoded by Q7S_00620. KEGG R01257.
- pyruvate + (S)-malate <=> (S)-lactate + oxaloacetate in the intracellular. (S)-Lactate:oxaloacetate oxidoreductase (EC 1.1.99.7), encoded by Q7S_16365 or Q7S_24816. KEGG R01447.
- H(+) + NADH(2-) + pyruvate <=> (S)-lactate + NAD(+) in the intracellular. (S)-Lactate:NAD+ oxidoreductase (EC 1.1.1.27), encoded by Q7S_16365 or Q7S_24816. KEGG R00703.
- H2O + (S)-lactaldehyde + NAD(+) <=> 2 H(+) + NADH(2-) + (S)-lactate in the intracellular. (S)-lactaldehyde:NAD+ oxidoreductase (EC 1.2.1.-, 1.2.1.21, 1.2.1.22), encoded by Q7S_24366. KEGG R01446.
- 2 H(+) + pyruvate + 2 ferrocytochrome c <=> (S)-lactate + 2 ferricytochrome c in the intracellular. (S)-Lactate:ferricytochrome-c 2-oxidoreductase (EC 1.1.2.3), encoded by Q7S_24816 or Q7S_16365. KEGG R00196.
- H(+) + NADH(2-) + Enzyme N6-(lipoyl)lysine <=> dihydrolipoylprotein + NAD(+) in the intracellular. enzyme N6-(dihydrolipoyl)lysine:NAD+ oxidoreductase (EC 1.8.1.4), encoded by Q7S_18855 or Q7S_15880 or Q7S_15885 or Q7S_18865 or Q7S_18870. KEGG R07618.
- H(+) + NADH(2-) + acetyl-CoA(4-) <=> CoA + acetaldehyde + NAD(+) in the intracellular. acetaldehyde:NAD+ oxidoreductase (CoA-acetylating) (EC 1.2.1.10), encoded by Q7S_13160. KEGG R00228.
- H2O + methylglyoxal + NAD(+) <=> 2 H(+) + NADH(2-) + pyruvate in the intracellular. pyruvaldehyde:NAD+ oxidoreductase (EC 1.2.1.22, 1.2.1.23, 1.2.1.8), encoded by Q7S_24366. KEGG R00203.
- H(+) + NADH(2-) + pyruvate <=> (R)-lactate + NAD(+) in the intracellular. (R)-Lactate:NAD+ oxidoreductase (EC 1.1.1.28), encoded by Q7S_10585 or Q7S_15495. KEGG R00704.
- H(+) + (R)-lactate + glutathione <=> (R)-S-lactoylglutathionate(1-) + H2O in the intracellular. (R)-S-Lactoylglutathione hydrolase (EC 3.1.2.6), encoded by Q7S_04340. KEGG R01736.
- methylglyoxal + glutathione <=> (R)-S-lactoylglutathionate(1-) in the intracellular. (R)-S-Lactoylglutathione methylglyoxal-lyase (isomerizing) (EC 4.4.1.5), encoded by Q7S_13840. KEGG R02530.
- H(+) + NADH(2-) + methylglyoxal <=> NAD(+) + (R)-lactaldehyde in the intracellular. (R)-Lactaldehyde:NAD+ oxidoreductase (EC 1.1.1.21, 1.1.1.78, 1.1.1.79), encoded by Q7S_08190. KEGG R02527.
- pyruvate + ATP <=> H(+) + ADP + phosphoenolpyruvate in the intracellular. ATP:pyruvate 2-O-phosphotransferase (EC 2.7.1.40), encoded by Q7S_10140 or Q7S_13900 or Q7S_04965 or Q7S_13970. KEGG R00200.
- H2O + pyruvate + ATP <=> 2 H(+) + AMP + phosphoenolpyruvate + phosphate in the intracellular. ATP:pyruvate,water phosphotransferase (EC 2.7.9.2), encoded by Q7S_13970 or Q7S_10140 or Q7S_13900. KEGG R00199.
- pyruvate + ribonucleoside triphosphate <=> ribonucleoside diphosphate + phosphoenolpyruvate in the intracellular. NTP:pyruvate O2-phosphotransferase (EC 2.7.1.40), encoded by Q7S_10140 or Q7S_13900 or Q7S_13970. KEGG R02320.
- H(+) + oxaloacetate + GTP <=> CO(2) + GDP(2-) + phosphoenolpyruvate in the intracellular. GTP:oxaloacetate carboxy-lyase (adding GTP;phosphoenolpyruvate-forming) (EC 4.1.1.32), encoded by Q7S_01275 or Q7S_21855. KEGG R00431.
- H2O + pyruvate + Ubiquinone <=> CO(2) + acetate + Ubiquinol in the intracellular. pyruvate:ubiquinone oxidoreductase (EC 1.2.5.1), encoded by Q7S_06925. KEGG R03145.
- acetyl phosphate(2-) + ADP <=> acetate + ATP in the intracellular. ATP:acetate phosphotransferase (EC 2.7.2.1, 2.7.2.15), encoded by Q7S_06010. KEGG R00315.
- H(+) + acetate + ATP <=> diphosphate(3-) + acetyl AMP in the intracellular. ATP:acetate adenylyltransferase (EC 6.2.1.1), encoded by Q7S_01925. KEGG R00316.
- H(+) + AMP + acetyl-CoA(4-) <=> CoA + acetyl AMP in the intracellular. acetyl adenylate:CoA acetyltransferase (EC 6.2.1.1), encoded by Q7S_01925. KEGG R00236.
- acetyl phosphate(2-) + phosphate <=> diphosphate(3-) + acetate in the intracellular. diphosphate:acetate phosphotransferase (EC 2.7.2.12), encoded by Q7S_06010. KEGG R00320.
- H2O + acetyl phosphate(2-) <=> H(+) + acetate + phosphate in the intracellular. Acetyl phosphate phosphohydrolase (EC 3.6.1.7), encoded by Q7S_07550. KEGG R00317.
- CoA + acetate + ATP <=> acetyl-CoA(4-) + ADP + phosphate in the intracellular. Acetate:CoA ligase (ADP-forming) (EC 6.2.1.13), encoded by Q7S_01925. KEGG R00229.
- H2O + acetyl-CoA(4-) + 3-methyl-2-oxobutanoate <=> H(+) + CoA + (2S)-2-isopropylmalate(2-) in the intracellular. acetyl-CoA:3-methyl-2-oxobutanoate C-acetyltransferase (thioester-hydrolysing, carboxymethyl-forming) (EC 2.3.3.13, 4.1.3.12), encoded by Q7S_15180 or Q7S_19080. KEGG R01213.
- H2O + 2-oxoglutarate + acetyl-CoA(4-) <=> H(+) + (2R)-homocitrate + CoA in the intracellular. acetyl-CoA:2-oxoglutarate C-acetyltransferase (thioester-hydrolysing, carboxymethyl forming) (EC 2.3.3.14, 4.1.3.21), encoded by Q7S_25861. KEGG R00271.
- CoA + pyruvate <=> acetyl-CoA(4-) + formate in the intracellular. Acetyl-CoA:formate C-acetyltransferase (EC 1.97.1.4, 2.3.1.54), encoded by Q7S_07260 or Q7S_12905 or Q7S_21195 or Q7S_18855 or Q7S_18865 or Q7S_18870. KEGG R00212.
- H2O + acetyl-CoA(4-) + glyoxylate <=> H(+) + CoA + (S)-malate in the intracellular. acetyl-CoA:glyoxylate C-acetyltransferase (thioester-hydrolysing, carboxymethyl-forming) (EC 2.3.3.9, 4.1.3.2), encoded by Q7S_20910. KEGG R00472.
- H(+) + oxaloacetate + NADPH <=> NADP(+) + (S)-malate in the intracellular. (S)-malate:NADP+ oxidoreductase (EC 1.1.1.299, 1.1.1.82), encoded by Q7S_02315. KEGG R00343.
- H(+) + malonyl-CoA(5-) + ADP + phosphate <=> acetyl-CoA(4-) + ATP + bicarbonate in the intracellular. Acetyl-CoA:carbon-dioxide ligase (ADP-forming) (EC 6.4.1.2), encoded by Q7S_04145 or Q7S_05900 or Q7S_20425 or Q7S_20430. KEGG R00742.
- H(+) + CO(2) + reduced ferredoxin + acetyl-CoA(4-) <=> CoA + oxidized ferredoxin + pyruvate in the intracellular. pyruvate:ferredoxin 2-oxidoreductase (CoA-acetylating) (EC 1.2.7.-, 1.2.7.1), encoded by Q7S_07260 or Q7S_12905 or Q7S_18855 or Q7S_18865 or Q7S_18870 or Q7S_21195 or Q7S_10545 or Q7S_25911. KEGG R01196.
- H(+) + CO(2) + phosphoenolpyruvate + IDP <=> ITP(3-) + oxaloacetate in the intracellular. ITP:oxaloacetate carboxy-lyase (adding ITP; phosphoenolpyruvate-forming) (EC 4.1.1.32, 4.1.1.49), encoded by Q7S_01275 or Q7S_21855. KEGG R00726.
- succinate(2-) + Ubiquinone <=> Ubiquinol + fumarate(2-) in the intracellular. Succinate:ubiquinone oxidoreductase (EC 1.3.5.1), encoded by Q7S_02045 or Q7S_02050 or Q7S_02055 or Q7S_02060 or Q7S_11695 or Q7S_15890 or Q7S_15895 or Q7S_15900 or Q7S_15905 or Q7S_25351. KEGG R02164.

Subsystem: Pyruvate metabolism